Beta-alanine metabolism in Staphylococcus aureus subsp aureus E1410
Subsystem of AGORA2 Staphylococcus aureus subsp aureus E1410, a genome-scale metabolic model of Staphylococcus aureus subsp aureus E1410, version 2.01. It holds 4 reactions and 3 genes.

- 4-Aminobutanal + Water + Nicotinamide adenine dinucleotide => 4-Aminobutanoate + 2 proton + Nicotinamide adenine dinucleotide - reduced in the cytosol. Aminobutyraldehyde Dehydrogenase (EC 1.2.1.-, 1.2.1.19, 1.2.1.3), encoded by SADG_RS16655 or SADG_RS17530.
- 4-Aminobutanal + Water + Nicotinamide adenine dinucleotide phosphate <=> 4-Aminobutanoate + 2 proton + Nicotinamide adenine dinucleotide phosphate - reduced in the cytosol. 4-Aminobutyraldehyde:nad[c]+ oxidoreductase (EC 1.2.1.3), encoded by SADG_RS16655 or SADG_RS17530.
- L-aspartate + proton => beta-alanine + Carbon dioxide in the cytosol. Aspartate 1-Decarboxylase (EC 4.1.1.11, 4.1.1.15), encoded by 585153.3.875.peg.
- beta-Aminopropion aldehyde + Water + Nicotinamide adenine dinucleotide => beta-alanine + 2 proton + Nicotinamide adenine dinucleotide - reduced in the cytosol. Beta-Aminopropion Aldehyde:NAD+ Oxidoreductase, encoded by SADG_RS17530 or SADG_RS16655.